One subsystem of EMBL GEMs Sphingomonas wittichii YR128, a genome-scale metabolic model of Sphingomonas wittichii YR128: 22 reactions and 27 genes.
The model file names no subsystems; reactions are grouped by the subsystem or pathway that their identifiers have in BiGG, VMH, KEGG or MetaCyc, so a group may be only a fragment of its pathway.

1. Enolase, EC 4.2.1.11
   D-Glycerate 2-phosphate <=> H2O + Phosphoenolpyruvate  (cytosol)
   Genes: WP_037525822.1

2. Pyruvate kinase, EC 2.7.1.40
   ADP + H+ + Phosphoenolpyruvate => ATP + Pyruvate  (cytosol)
   Genes: WP_037522690.1 or WP_037527067.1 or WP_037527895.1

3. Pyruvate-ferredoxin oxidoreductase, EC 1.2.7.1, 1.2.7.11
   Coenzyme A + Pyruvate + 2 Oxidized ferredoxin => Acetyl-CoA + CO2 + H+ + 2 Reduced ferredoxin  (cytosol)

4. Phosphoenolpyruvate synthase, EC 2.7.9.2
   ATP + H2O + Pyruvate => AMP + 2 H+ + Phosphoenolpyruvate + Phosphate  (cytosol)
   Genes: WP_051934928.1

5. Glucose 6 phosphate isomerase, EC 5.3.1.9
   Beta D glucose 6 phosphate <=> D-Fructose 6-phosphate  (cytosol)
   Genes: WP_037522969.1

6. Phosphofructokinase, EC 2.7.1.11
   ATP + D-Fructose 6-phosphate => ADP + D-Fructose 1,6-bisphosphate + H+  (cytosol)
   Genes: WP_037527425.1

7. Fructose-bisphosphate aldolase, EC 4.1.2.13
   D-Fructose 1,6-bisphosphate <=> Dihydroxyacetone phosphate + Glyceraldehyde 3-phosphate  (cytosol)
   Genes: WP_037525101.1

8. Triose-phosphate isomerase, EC 5.3.1.1
   Dihydroxyacetone phosphate <=> Glyceraldehyde 3-phosphate  (cytosol)
   Genes: WP_037523373.1 or WP_037525104.1

9. Glyceraldehyde-3-phosphate dehydrogenase, EC 1.2.1.59
   Glyceraldehyde 3-phosphate + Nicotinamide adenine dinucleotide + Phosphate <=> 3-Phospho-D-glyceroyl phosphate + H+ + Nicotinamide adenine dinucleotide - reduced  (cytosol)
   Genes: WP_037525106.1

10. Phosphoglycerate kinase, EC 2.7.2.3
   3-Phospho-D-glycerate + ATP <=> 3-Phospho-D-glyceroyl phosphate + ADP  (cytosol)
   Genes: WP_037525104.1

11. Fructose-bisphosphatase, EC 3.1.3.11
   D-Fructose 1,6-bisphosphate + H2O => D-Fructose 6-phosphate + Phosphate  (cytosol)
   Genes: WP_037524705.1 or WP_037529620.1

12. Glucose-6-phosphate isomerase, EC 5.3.1.9
   D-Glucose 6-phosphate <=> D-Fructose 6-phosphate  (cytosol)
   Genes: WP_037522969.1

13. Glycine-cleavage complex, EC 1.8.1.4
   Nicotinamide adenine dinucleotide + Dihydrolipolprotein => H+ + Nicotinamide adenine dinucleotide - reduced + Lipoylprotein  (cytosol)

14. Hexokinase (D-glucose:ATP), EC 2.7.1.2
   ATP + D-Glucose => ADP + D-Glucose 6-phosphate + H+  (cytosol)
   Genes: WP_037523151.1 or WP_037525206.1 or WP_051935237.1

15. PEPCK re, EC 4.1.1.32
   GTP + Oxaloacetate => CO2 + GDP + Phosphoenolpyruvate  (cytosol)
   Genes: WP_037525969.1

16. Phosphoglycerate mutase, EC 5.4.2.12
   D-Glycerate 2-phosphate <=> 3-Phospho-D-glycerate  (cytosol)
   Genes: WP_037523851.1 or WP_037528808.1 or WP_081912200.1

17. 1,4-alpha-glucan branching enzyme (glycogen -> bglycogen), EC 2.4.1.18
   Glycogen => Branching glycogen  (cytosol)
   Genes: WP_037528307.1

18. Glycogen phosphorylase, EC 2.4.1.1
   Branching glycogen + Phosphate => D-Glucose 1-phosphate  (cytosol)
   Genes: WP_037528306.1

19. Glucose-1-phosphate adenylyltransferase, EC 2.7.7.27
   ATP + D-Glucose 1-phosphate + H+ => ADPglucose + Diphosphate  (cytosol)
   Genes: WP_037525583.1 or WP_037528308.1

20. Glycogen synthase (ADPGlc), EC 2.4.1.21
   ADPglucose => ADP + Glycogen + H+  (cytosol)
   Genes: WP_037528310.1 or WP_051935212.1

21. Glycogen phosphorylase
   Glycogen + Phosphate => D-Glucose 1-phosphate  (cytosol)
   Genes: WP_037528306.1

22. Glycogen debranching enzyme (bglycogen -> glycogen), EC 2.4.1.18
   Branching glycogen => Glycogen  (cytosol)
   Genes: WP_037528312.1

Genes: WP_037525822.1, WP_037525101.1, WP_037524705.1, WP_037529620.1, WP_037522969.1, WP_037525106.1, WP_037528307.1, WP_037528306.1, WP_037528310.1, WP_051935212.1, WP_037528312.1, WP_037525583.1, WP_037528308.1, WP_037523151.1, WP_037525206.1, WP_051935237.1, WP_037525969.1, WP_037527425.1, WP_037525104.1, WP_037523851.1, WP_037528808.1, WP_081912200.1, WP_051934928.1, WP_037522690.1, WP_037527067.1, WP_037527895.1, WP_037523373.1

Subsystem: Glycolysis / Gluconeogenesis